AGORA2 Cutibacterium acnes HL092PA1: Ubiquinone and other terpenoid-quinone biosynthesis
Organism: Cutibacterium acnes HL092PA1
20 reactions and 9 genes.

1. S-adenosylmethione:2-demthylmenaquinole methyltransferase (menaquinone 8) (AMMQLT8), EC 2.1.1.163
   2-Demethylmenaquinol 8 + S-Adenosyl-L-methionine → S-Adenosyl-L-homocysteine + proton + Menaquinol 8  (cytosol)

2. S-adenosylmethione:2-demthylmenaquinone methyltransferase (menaquinone 8) (AMMQT8r)
   2-Demethylmenaquinone 8 + S-Adenosyl-L-methionine ⇌ S-Adenosyl-L-homocysteine + proton + Menaquinone 8  (cytosol)
   Genes: 765086.3.1915.peg

3. Chorismate pyruvate lyase (CHRPL), EC 4.1.3.40
   chorismate → 4-hydroxybenzoate + Pyruvate  (cytosol)

4. Hydroxybenzoate octaprenyltransferase (HBZOPT), EC 2.5.1.39
   4-hydroxybenzoate + all-trans-Octaprenyl diphosphate → 3-Octaprenyl-4-hydroxybenzoate + Diphosphate  (cytosol)

5. Octaprenyl-hydroxybenzoate decarboxylase (OPHBDC), EC 4.1.1.-
   3-Octaprenyl-4-hydroxybenzoate + proton → 2-Octaprenylphenol + Carbon dioxide  (cytosol)

6. 2-Octaprenylphenol hydroxylase (anaerobic) (OPHHX3)
   2-Octaprenylphenol + 2 ATP + 3 Water + Nicotinamide adenine dinucleotide → 2-Octaprenyl-6-hydroxyphenol + 2 ADP + 3 proton + Nicotinamide adenine dinucleotide - reduced + 2 hydrogenphosphate  (cytosol)

7. 2-octaprenyl-6-hydroxyphenol methylase (OHPHM), EC 2.1.1.222, 2.1.1.64
   2-Octaprenyl-6-hydroxyphenol + S-Adenosyl-L-methionine → 2-Octaprenyl-6-methoxyphenol + S-Adenosyl-L-homocysteine + proton  (cytosol)

8. 2-octaprenyl-6-methoxyphenol hydroxylase (anaerobic) (OMPHHX3), EC 1.14.13.-
   2-Octaprenyl-6-methoxyphenol + 2 ATP + 3 Water + Nicotinamide adenine dinucleotide → 2-Octaprenyl-6-methoxy-1,4-benzoquinol + 2 ADP + 3 proton + Nicotinamide adenine dinucleotide - reduced + 2 hydrogenphosphate  (cytosol)

9. 2-Octaprenyl-6-methoxy-benzoquinol methylase (OMBZLM), EC 2.1.1.201
   2-Octaprenyl-6-methoxy-1,4-benzoquinol + S-Adenosyl-L-methionine → 2-Octaprenyl-3-methyl-6-methoxy- 1,4-benzoquinol + S-Adenosyl-L-homocysteine + proton  (cytosol)

10. 2-Octaprenyl-3-methyl-6-methoxy-1,4-benzoquinol hydroxylase (anaerobic) (OMMBLHX3), EC 1.14.13.-
   2-Octaprenyl-3-methyl-6-methoxy- 1,4-benzoquinol + 2 ATP + 3 Water + Nicotinamide adenine dinucleotide → 2-Octaprenyl-3-methyl-5-hydroxy-6-methoxy-1,4-benzoquinol + 2 ADP + 3 proton + Nicotinamide adenine dinucleotide - reduced + 2 hydrogenphosphate  (cytosol)

11. 3-Dimethylubiquinonol 3-methyltransferase (DMQMT), EC 2.1.1.64
   2-Octaprenyl-3-methyl-5-hydroxy-6-methoxy-1,4-benzoquinol + S-Adenosyl-L-methionine → S-Adenosyl-L-homocysteine + proton + Ubiquinol-8  (cytosol)

12. isochorismate synthase (ICHORS), EC 5.4.99.6
   chorismate ⇌ Isochorismate  (cytosol)
   Genes: 765086.3.1348.peg

13. 2-succinyl-5-enolpyruvyl-6-hydroxy-3-cyclohexene-1-carboxylic-acid synthase (SEPHCHS), EC 2.2.1.9
   2-Oxoglutarate + proton + Isochorismate → 2-Succinyl-5-enolpyruvyl-6-hydroxy-3-cyclohexene-1-carboxylate + Carbon dioxide  (cytosol)
   Genes: 765086.3.1347.peg

14. 2-succinyl-6-hydroxy-2,4-cyclohexadiene-1-carboxylate synthase (SHCHCS3), EC 4.2.99.20
   2-Succinyl-5-enolpyruvyl-6-hydroxy-3-cyclohexene-1-carboxylate → 2-Succinyl-6-hydroxy-2,4-cyclohexadiene-1-carboxylate + Pyruvate  (cytosol)

15. O-succinylbenzoate-CoA synthase (SUCBZS), EC 4.2.1.-
   2-Succinyl-6-hydroxy-2,4-cyclohexadiene-1-carboxylate → Water + o-Succinylbenzoate  (cytosol)
   Genes: 765086.3.1346.peg

16. o-succinylbenzoate-CoA ligase (SUCBZL), EC 6.2.1.26
   ATP + Coenzyme A + o-Succinylbenzoate → AMP + Diphosphate + O-Succinylbenzoyl-CoA  (cytosol)
   Genes: 765086.3.1350.peg

17. 1,4-dihydroxy-2-naphthoyl-CoA synthase (DHNAS)
   proton + O-Succinylbenzoyl-CoA → 1,4-Dihydroxy-2-naphthoyl-CoA + Water  (cytosol)
   Genes: HMPREF9584_RS05080

18. 1,4-dihydroxy-2-naphthoyl-CoA hydrolase (NCOAH)
   1,4-Dihydroxy-2-naphthoyl-CoA + Water → Coenzyme A + 1,4-Dihydroxy-2-naphthoate + proton  (cytosol)
   Genes: 765086.3.1225.peg

19. 1,4-dihydroxy-2-naphthoate octaprenyltransferase (DHNAOT)
   1,4-Dihydroxy-2-naphthoate + all-trans-Octaprenyl diphosphate → 2-Demethylmenaquinone 8 + Carbon dioxide + proton + Diphosphate  (cytosol)
   Genes: 765086.3.1908.peg

20. naphthoate synthase (NPHS), EC 4.1.3.36
   O-Succinylbenzoyl-CoA → Coenzyme A + 1,4-Dihydroxy-2-naphthoate  (cytosol)
   Genes: 765086.3.1351.peg

Genes: 765086.3.1915.peg, 765086.3.1908.peg, HMPREF9584_RS05080, 765086.3.1348.peg, 765086.3.1225.peg, 765086.3.1351.peg, 765086.3.1347.peg, 765086.3.1350.peg, 765086.3.1346.peg